Bacillus_anthracis_str._'Ames_Ancestor'_SEED_model (yw595/SEED): Macromolecule biosynthesis (part 3 of 12)
Organism: Bacillus anthracis str. 'Ames Ancestor'
3 reactions and 124 genes.

(continued) peg.676 and peg.5601 and peg.5603 and peg.2309 and peg.341 and peg.2313 and peg.4569 and peg.391 and peg.4637 and peg.446 and peg.447 and peg.402 and peg.3923 and peg.4504 and peg.4840 and peg.5598 and peg.3954 and peg.5497 and peg.3958 and peg.403 and peg.404 and peg.398 and peg.4739 and peg.4740 and peg.4741 and peg.4622 and peg.4624) or (peg.603 and peg.604 and peg.605 and peg.381 and peg.409 and peg.410 and peg.393 and peg.413 and peg.414 and peg.415 and peg.416 and peg.417 and peg.418 and peg.419 and peg.420 and peg.421 and peg.422 and peg.423 and peg.424 and peg.425 and peg.426 and peg.427 and peg.428 and peg.429 and peg.430 and peg.431 and peg.4754 and peg.4755 and peg.5465 and peg.4757 and peg.1401 and peg.4919 and peg.3942 and peg.4491 and peg.4843 and peg.367 and peg.3980 and peg.5617 and peg.438 and peg.439 and peg.440 and peg.442 and peg.3972 and peg.4036 and peg.319 and peg.432 and peg.433 and peg.676 and peg.5601 and peg.5603 and peg.2309 and peg.341 and peg.2313 and peg.4569 and peg.391 and peg.4637 and peg.446 and peg.447 and peg.402 and peg.3923 and peg.4504 and peg.4840 and peg.5598 and peg.3954 and peg.5497 and peg.3958 and peg.403 and peg.404 and peg.398 and peg.4739 and peg.4740 and peg.4741 and peg.4622 and peg.4624) or (peg.603 and peg.604 and peg.605 and peg.381 and peg.409 and peg.410 and peg.393 and peg.413 and peg.414 and peg.415 and peg.416 and peg.417 and peg.418 and peg.419 and peg.420 and peg.421 and peg.422 and peg.423 and peg.424 and peg.425 and peg.426 and peg.427 and peg.428 and peg.429 and peg.430 and peg.431 and peg.4754 and peg.4755 and peg.5465 and peg.2502 and peg.3426 and peg.4919 and peg.3942 and peg.4491 and peg.4843 and peg.367 and peg.3980 and peg.5617 and peg.438 and peg.439 and peg.440 and peg.442 and peg.3972 and peg.4036 and peg.319 and peg.432 and peg.433 and peg.676 and peg.5601 and peg.5603 and peg.2309 and peg.341 and peg.2313 and peg.4569 and peg.391 and peg.4637 and peg.446 and peg.447 and peg.402 and peg.3923 and peg.4504 and peg.4840 and peg.5598 and peg.3954 and peg.5497 and peg.3958 and peg.403 and peg.404 and peg.398 and peg.4739 and peg.4740 and peg.4741 and peg.4622 and peg.4624) or (peg.603 and peg.604 and peg.605 and peg.381 and peg.409 and peg.410 and peg.393 and peg.413 and peg.414 and peg.415 and peg.416 and peg.417 and peg.418 and peg.419 and peg.420 and peg.421 and peg.422 and peg.423 and peg.424 and peg.425 and peg.426 and peg.427 and peg.428 and peg.429 and peg.430 and peg.431 and peg.4754 and peg.4755 and peg.5465 and peg.4757 and peg.3426 and peg.4919 and peg.3942 and peg.4491 and peg.4843 and peg.367 and peg.3980 and peg.5617 and peg.438 and peg.439 and peg.440 and peg.442 and peg.3972 and peg.4036 and peg.319 and peg.432 and peg.433 and peg.676 and peg.5601 and peg.5603 and peg.2309 and peg.341 and peg.2313 and peg.4569 and peg.391 and peg.4637 and peg.446 and peg.447 and peg.402 and peg.3923 and peg.4504 and peg.4840 and peg.5598 and peg.3954 and peg.5497 and peg.3958 and peg.403 and peg.404 and peg.398 and peg.4739 and peg.4740 and peg.4741 and peg.4622 and peg.4624) or (peg.603 and peg.604 and peg.605 and peg.381 and peg.409 and peg.410 and peg.393 and peg.413 and peg.414 and peg.415 and peg.416 and peg.417 and peg.418 and peg.419 and peg.420 and peg.421 and peg.422 and peg.423 and peg.424 and peg.425 and peg.426 and peg.427 and peg.428 and peg.429 and peg.430 and peg.431 and peg.4754 and peg.4755 and peg.5465 and peg.2502 and peg.1401 and peg.4919 and peg.3942 and peg.4491 and peg.5224 and peg.367 and peg.3980 and peg.5617 and peg.438 and peg.439 and peg.440 and peg.442 and peg.3972 and peg.4036 and peg.319 and peg.432 and peg.433 and peg.676 and peg.5601 and peg.5603 and peg.2309 and peg.341 and peg.2313 and peg.4569 and peg.391 and peg.4637 and peg.446 and peg.447 and peg.402 and peg.3923 and peg.4504 and peg.4840 and peg.5598 and peg.3954 and peg.5497 and peg.3958 and peg.403 and peg.404 and peg.398 and peg.4739 and peg.4740 and peg.4741 and peg.4622 and peg.4624) or (peg.603 and peg.604 and peg.605 and peg.381 and peg.409 and peg.410 and peg.393 and peg.413 and peg.414 and peg.415 and peg.416 and peg.417 and peg.418 and peg.419 and peg.420 and peg.421 and peg.422 and peg.423 and peg.424 and peg.425 and peg.426 and peg.427 and peg.428 and peg.429 and peg.430 and peg.431 and peg.4754 and peg.4755 and peg.5465 and peg.4757 and peg.1401 and peg.4919 and peg.3942 and peg.4491 and peg.5224 and peg.367 and peg.3980 and peg.5617 and peg.438 and peg.439 and peg.440 and peg.442 and peg.3972 and peg.4036 and peg.319 and peg.432 and peg.433 and peg.676 and peg.5601 and peg.5603 and peg.2309 and peg.341 and peg.2313 and peg.4569 and peg.391 and peg.4637 and peg.446 and peg.447 and peg.402 and peg.3923 and peg.4504 and peg.4840 and peg.5598 and peg.3954 and peg.5497 and peg.3958 and peg.403 and peg.404 and peg.398 and peg.4739 and peg.4740 and peg.4741 and peg.4622 and peg.4624) or (peg.603 and peg.604 and peg.605 and peg.381 and peg.409 and peg.410 and peg.393 and peg.413 and peg.414 and peg.415 and peg.416 and peg.417 and peg.418 and peg.419 and peg.420 and peg.421 and peg.422 and peg.423 and peg.424 and peg.425 and peg.426 and peg.427 and peg.428 and peg.429 and peg.430 and peg.431 and peg.4754 and peg.4755 and peg.5465 and peg.2502 and peg.3426 and peg.4919 and peg.3942 and peg.4491 and peg.5224 and peg.367 and peg.3980 and peg.5617 and peg.438 and peg.439 and peg.440 and peg.442 and peg.3972 and peg.4036 and peg.319 and peg.432 and peg.433 and peg.676 and peg.5601 and peg.5603 and peg.2309 and peg.341 and peg.2313 and peg.4569 and peg.391 and peg.4637 and peg.446 and peg.447 and peg.402 and peg.3923 and peg.4504 and peg.4840 and peg.5598 and peg.3954 and peg.5497 and peg.3958 and peg.403 and peg.404 and peg.398 and peg.4739 and peg.4740 and peg.4741 and peg.4622 and peg.4624) or (peg.603 and peg.604 and peg.605 and peg.381 and peg.409 and peg.410 and peg.393 and peg.413 and peg.414 and peg.415 and peg.416 and peg.417 and peg.418 and peg.419 and peg.420 and peg.421 and peg.422 and peg.423 and peg.424 and peg.425 and peg.426 and peg.427 and peg.428 and peg.429 and peg.430 and peg.431 and peg.4754 and peg.4755 and peg.5465 and peg.4757 and peg.3426 and peg.4919 and peg.3942 and peg.4491 and peg.5224 and peg.367 and peg.3980 and peg.5617 and peg.438 and peg.439 and peg.440 and peg.442 and peg.3972 and peg.4036 and peg.319 and peg.432 and peg.433 and peg.676 and peg.5601 and peg.5603 and peg.2309 and peg.341 and peg.2313 and peg.4569 and peg.391 and peg.4637 and peg.446 and peg.447 and peg.402 and peg.3923 and peg.4504 and peg.4840 and peg.5598 and peg.3954 and peg.5497 and peg.3958 and peg.403 and peg.404 and peg.398 and peg.4739 and peg.4740 and peg.4741 and peg.4622 and peg.4624) or (peg.603 and peg.604 and peg.605 and peg.381 and peg.409 and peg.410 and peg.393 and peg.413 and peg.414 and peg.415 and peg.416 and peg.417 and peg.418 and peg.419 and peg.420 and peg.421 and peg.422 and peg.423 and peg.424 and peg.425 and peg.426 and peg.427 and peg.428 and peg.429 and peg.430 and peg.431 and peg.4754 and peg.4755 and peg.5465 and peg.2502 and peg.1401 and peg.4919 and peg.3942 and peg.4491 and peg.4843 and peg.367 and peg.3980 and peg.5617 and peg.438 and peg.439 and peg.440 and peg.442 and peg.3972 and peg.4036 and peg.319 and peg.432 and peg.433 and peg.3934 and peg.5601 and peg.5603 and peg.2309 and peg.341 and peg.2313 and peg.4569 and peg.391 and peg.4637 and peg.446 and peg.447 and peg.402 and peg.3923 and peg.4504 and peg.4840 and peg.5598 and peg.3954 and peg.5497 and peg.3958 and peg.403 and peg.404 and peg.398 and peg.4739 and peg.4740 and peg.4741 and peg.4622 and peg.4624) or (peg.603 and peg.604 and peg.605 and peg.381 and peg.409 and peg.410 and peg.393 and peg.413 and peg.414 and peg.415 and peg.416 and peg.417 and peg.418 and peg.419 and peg.420 and peg.421 and peg.422 and peg.423 and peg.424 and peg.425 and peg.426 and peg.427 and peg.428 and peg.429 and peg.430 and peg.431 and peg.4754 and peg.4755 and peg.5465 and peg.4757 and peg.1401 and peg.4919 and peg.3942 and peg.4491 and peg.4843 and peg.367 and peg.3980 and peg.5617 and peg.438 and peg.439 and peg.440 and peg.442 and peg.3972 and peg.4036 and peg.319 and peg.432 and peg.433 and peg.3934 and peg.5601 and peg.5603 and peg.2309 and peg.341 and peg.2313 and peg.4569 and peg.391 and peg.4637 and peg.446 and peg.447 and peg.402 and peg.3923 and peg.4504 and peg.4840 and peg.5598 and peg.3954 and peg.5497 and peg.3958 and peg.403 and peg.404 and peg.398 and peg.4739 and peg.4740 and peg.4741 and peg.4622 and peg.4624) or (peg.603 and peg.604 and peg.605 and peg.381 and peg.409 and peg.410 and peg.393 and peg.413 and peg.414 and peg.415 and peg.416 and peg.417 and peg.418 and peg.419 and peg.420 and peg.421 and peg.422 and peg.423 and peg.424 and peg.425 and peg.426 and peg.427 and peg.428 and peg.429 and peg.430 and peg.431 and peg.4754 and peg.4755 and peg.5465 and peg.2502 and peg.3426 and peg.4919 and peg.3942 and peg.4491 and peg.4843 and peg.367 and peg.3980 and peg.5617 and peg.438 and peg.439 and peg.440 and peg.442 and peg.3972 and peg.4036 and peg.319 and peg.432 and peg.433 and peg.3934 and peg.5601 and peg.5603 and peg.2309 and peg.341 and peg.2313 and peg.4569 and peg.391 and peg.4637 and peg.446 and peg.447 and peg.402 and peg.3923 and peg.4504 and peg.4840 and peg.5598 and peg.3954 and peg.5497 and peg.3958 and peg.403 and peg.404 and peg.398 and peg.4739 and peg.4740 and peg.4741 and peg.4622 and peg.4624) or (peg.603 and peg.604 and peg.605 and peg.381 and peg.409 and peg.410 and peg.393 and peg.413 and peg.414 and peg.415 and peg.416 and peg.417 and peg.418 and peg.419 and peg.420 and peg.421 and peg.422 and peg.423 and peg.424 and peg.425 and peg.426 and peg.427 and peg.428 and peg.429 and peg.430 and peg.431 and peg.4754 and peg.4755 and peg.5465 and peg.4757 and peg.3426 and peg.4919 and peg.3942 and peg.4491 and peg.4843 and peg.367 and peg.3980 and peg.5617 and peg.438 and peg.439 and peg.440 and peg.442 and peg.3972 and peg.4036 and peg.319 and peg.432 and peg.433 and peg.3934 and peg.5601 and peg.5603 and peg.2309 and peg.341 and peg.2313 and peg.4569 and peg.391 and peg.4637 and peg.446 and peg.447 and peg.402 and peg.3923 and peg.4504 and peg.4840 and peg.5598 and peg.3954 and peg.5497 and peg.3958 and peg.403 and peg.404 and peg.398 and peg.4739 and peg.4740 and peg.4741 and peg.4622 and peg.4624) or (peg.603 and peg.604 and peg.605 and peg.381 and peg.409 and peg.410 and peg.393 and peg.413 and peg.414 and peg.415 and peg.416 and peg.417 and peg.418 and peg.419 and peg.420 and peg.421 and peg.422 and peg.423 and peg.424 and peg.425 and peg.426 and peg.427 and peg.428 and peg.429 and peg.430 and peg.431 and peg.4754 and peg.4755 and peg.5465 and peg.2502 and peg.1401 and peg.4919 and peg.3942 and peg.4491 and peg.5224 and peg.367 and peg.3980 and peg.5617 and peg.438 and peg.439 and peg.440 and peg.442 and peg.3972 and peg.4036 and peg.319 and peg.432 and peg.433 and peg.3934 and peg.5601 and peg.5603 and peg.2309 and peg.341 and peg.2313 and peg.4569 and peg.391 and peg.4637 and peg.446 and peg.447 and peg.402 and peg.3923 and peg.4504 and peg.4840 and peg.5598 and peg.3954 and peg.5497 and peg.3958 and peg.403 and peg.404 and peg.398 and peg.4739 and peg.4740 and peg.4741 and peg.4622 and peg.4624) or (peg.603 and peg.604 and peg.605 and peg.381 and peg.409 and peg.410 and peg.393 and peg.413 and peg.414 and peg.415 and peg.416 and peg.417 and peg.418 and peg.419 and peg.420 and peg.421 and peg.422 and peg.423 and peg.424 and peg.425 and peg.426 and peg.427 and peg.428 and peg.429 and peg.430 and peg.431 and peg.4754 and peg.4755 and peg.5465 and peg.4757 and peg.1401 and peg.4919 and peg.3942 and peg.4491 and peg.5224 and peg.367 and peg.3980 and peg.5617 and peg.438 and peg.439 and peg.440 and peg.442 and peg.3972 and peg.4036 and peg.319 and peg.432 and peg.433 and peg.3934 and peg.5601 and peg.5603 and peg.2309 and peg.341 and peg.2313 and peg.4569 and peg.391 and peg.4637 and peg.446 and peg.447 and peg.402 and peg.3923 and peg.4504 and peg.4840 and peg.5598 and peg.3954 and peg.5497 and peg.3958 and peg.403 and peg.404 and peg.398 and peg.4739 and peg.4740 and peg.4741 and peg.4622 and peg.4624) or (peg.603 and peg.604 and peg.605 and peg.381 and peg.409 and peg.410 and peg.393 and peg.413 and peg.414 and peg.415 and peg.416 and peg.417 and peg.418 and peg.419 and peg.420 and peg.421 and peg.422 and peg.423 and peg.424 and peg.425 and peg.426 and peg.427 and peg.428 and peg.429 and peg.430 and peg.431 and peg.4754 and peg.4755 and peg.5465 and peg.2502 and peg.3426 and peg.4919 and peg.3942 and peg.4491 and peg.5224 and peg.367 and peg.3980 and peg.5617 and peg.438 and peg.439 and peg.440 and peg.442 and peg.3972 and peg.4036 and peg.319 and peg.432 and peg.433 and peg.3934 and peg.5601 and peg.5603 and peg.2309 and peg.341 and peg.2313 and peg.4569 and peg.391 and peg.4637 and peg.446 and peg.447 and peg.402 and peg.3923 and peg.4504 and peg.4840 and peg.5598 and peg.3954 and peg.5497 and peg.3958 and peg.403 and peg.404 and peg.398 and peg.4739 and peg.4740 and peg.4741 and peg.4622 and peg.4624) or (peg.603 and peg.604 and peg.605 and peg.381 and peg.409 and peg.410 and peg.393 and peg.413 and peg.414 and peg.415 and peg.416 and peg.417 and peg.418 and peg.419 and peg.420 and peg.421 and peg.422 and peg.423 and peg.424 and peg.425 and peg.426 and peg.427 and peg.428 and peg.429 and peg.430 and peg.431 and peg.4754 and peg.4755 and peg.5465 and peg.4757 and peg.3426 and peg.4919 and peg.3942 and peg.4491 and peg.5224 and peg.367 and peg.3980 and peg.5617 and peg.438 and peg.439 and peg.440 and peg.442 and peg.3972 and peg.4036 and peg.319 and peg.432 and peg.433 and peg.3934 and peg.5601 and peg.5603 and peg.2309 and peg.341 and peg.2313 and peg.4569 and peg.391 and peg.4637 and peg.446 and peg.447 and peg.402 and peg.3923 and peg.4504 and peg.4840 and peg.5598 and peg.3954 and peg.5497 and peg.3958 and peg.403 and peg.404 and peg.398 and peg.4739 and peg.4740 and peg.4741 and peg.4622 and peg.4624) or (peg.603 and peg.604 and peg.605 and peg.381 and peg.409 and peg.410 and peg.393 and peg.413 and peg.414 and peg.415 and peg.416 and peg.417 and peg.418 and peg.419 and peg.420 and peg.421 and peg.422 and peg.423 and peg.424 and peg.425 and peg.426 and peg.427 and peg.428 and peg.429 and peg.430 and peg.431 and peg.4754 and peg.4755 and peg.5465 and peg.2502 and peg.1401 and peg.4919 and peg.3942 and peg.4491 and peg.4843 and peg.367 and peg.3980 and peg.5617 and peg.438 and peg.439 and peg.440 and peg.442 and peg.3972 and peg.4036 and peg.319 and peg.432 and peg.433 and peg.676 and peg.5601 and peg.5603 and peg.4008 and peg.341 and peg.2313 and peg.4569 and peg.391 and peg.4637 and peg.446 and peg.447 and peg.402 and peg.3923 and peg.4504 and peg.4840 and peg.5598 and peg.3954 and peg.5497 and peg.3958 and peg.403 and peg.404 and peg.398 and peg.4739 and peg.4740 and peg.4741 and peg.4622 and peg.4624) or (peg.603 and peg.604 and peg.605 and peg.381 and peg.409 and peg.410 and peg.393 and peg.413 and peg.414 and peg.415 and peg.416 and peg.417 and peg.418 and peg.419 and peg.420 and peg.421 and peg.422 and peg.423 and peg.424 and peg.425 and peg.426 and peg.427 and peg.428 and peg.429 and peg.430 and peg.431 and peg.4754 and peg.4755 and peg.5465 and peg.4757 and peg.1401 and peg.4919 and peg.3942 and peg.4491 and peg.4843 and peg.367 and peg.3980 and peg.5617 and peg.438 and peg.439 and peg.440 and peg.442 and peg.3972 and peg.4036 and peg.319 and peg.432 and peg.433 and peg.676 and peg.5601 and peg.5603 and peg.4008 and peg.341 and peg.2313 and peg.4569 and peg.391 and peg.4637 and peg.446 and peg.447 and peg.402 and peg.3923 and peg.4504 and peg.4840 and peg.5598 and peg.3954 and peg.5497 and peg.3958 and peg.403 and peg.404 and peg.398 and peg.4739 and peg.4740 and peg.4741 and peg.4622 and peg.4624) or (peg.603 and peg.604 and peg.605 and peg.381 and peg.409 and peg.410 and peg.393 and peg.413 and peg.414 and peg.415 and peg.416 and peg.417 and peg.418 and peg.419 and peg.420 and peg.421 and peg.422 and peg.423 and peg.424 and peg.425 and peg.426 and peg.427 and peg.428 and peg.429 and peg.430 and peg.431 and peg.4754 and peg.4755 and peg.5465 and peg.2502 and peg.3426 and peg.4919 and peg.3942 and peg.4491 and peg.4843 and peg.367 and peg.3980 and peg.5617 and peg.438 and peg.439 and peg.440 and peg.442 and peg.3972 and peg.4036 and peg.319 and peg.432 and peg.433 and peg.676 and peg.5601 and peg.5603 and peg.4008 and peg.341 and peg.2313 and peg.4569 and peg.391 and peg.4637 and peg.446 and peg.447 and peg.402 and peg.3923 and peg.4504 and peg.4840 and peg.5598 and peg.3954 and peg.5497 and peg.3958 and peg.403 and peg.404 and peg.398 and peg.4739 and peg.4740 and peg.4741 and peg.4622 and peg.4624) or (peg.603 and peg.604 and peg.605 and peg.381 and peg.409 and peg.410 and peg.393 and peg.413 and peg.414 and peg.415 and peg.416 and peg.417 and peg.418 and peg.419 and peg.420 and peg.421 and peg.422 and peg.423 and peg.424 and peg.425 and peg.426 and peg.427 and peg.428 and peg.429 and peg.430 and peg.431 and peg.4754 and peg.4755 and peg.5465 and peg.4757 and peg.3426 and peg.4919 and peg.3942 and peg.4491 and peg.4843 and peg.367 and peg.3980 and peg.5617 and peg.438 and peg.439 and peg.440 and peg.442 and peg.3972 and peg.4036 and peg.319 and peg.432 and peg.433 and peg.676 and peg.5601 and peg.5603 and peg.4008 and peg.341 and peg.2313 and peg.4569 and peg.391 and peg.4637 and peg.446 and peg.447 and peg.402 and peg.3923 and peg.4504 and peg.4840 and peg.5598 and peg.3954 and peg.5497 and peg.3958 and peg.403 and peg.404 and peg.398 and peg.4739 and peg.4740 and peg.4741 and peg.4622 and peg.4624) or (peg.603 and peg.604 and peg.605 and peg.381 and peg.409 and peg.410 and peg.393 and peg.413 and peg.414 and peg.415 and peg.416 and peg.417 and peg.418 and peg.419 and peg.420 and peg.421 and peg.422 and peg.423 and peg.424 and peg.425 and peg.426 and peg.427 and peg.428 and peg.429 and peg.430 and peg.431 and peg.4754 and peg.4755 and peg.5465 and peg.2502 and peg.1401 and peg.4919 and peg.3942 and peg.4491 and peg.5224 and peg.367 and peg.3980 and peg.5617 and peg.438 and peg.439 and peg.440 and peg.442 and peg.3972 and peg.4036 and peg.319 and peg.432 and peg.433 and peg.676 and peg.5601 and peg.5603 and peg.4008 and peg.341 and peg.2313 and peg.4569 and peg.391 and peg.4637 and peg.446 and peg.447 and peg.402 and peg.3923 and peg.4504 and peg.4840 and peg.5598 and peg.3954 and peg.5497 and peg.3958 and peg.403 and peg.404 and peg.398 and peg.4739 and peg.4740 and peg.4741 and peg.4622 and peg.4624) or (peg.603 and peg.604 and peg.605 and peg.381 and peg.409 and peg.410 and peg.393 and peg.413 and peg.414 and peg.415 and peg.416 and peg.417 and peg.418 and peg.419 and peg.420 and peg.421 and peg.422 and peg.423 and peg.424 and peg.425 and peg.426 and peg.427 and peg.428 and peg.429 and peg.430 and peg.431 and peg.4754 and peg.4755 and peg.5465 and peg.4757 and peg.1401 and peg.4919 and peg.3942 and peg.4491 and peg.5224 and peg.367 and peg.3980 and peg.5617 and peg.438 and peg.439 and peg.440 and peg.442 and peg.3972 and peg.4036 and peg.319 and peg.432 and peg.433 and peg.676 and peg.5601 and peg.5603 and peg.4008 and peg.341 and peg.2313 and peg.4569 and peg.391 and peg.4637 and peg.446 and peg.447 and peg.402 and peg.3923 and peg.4504 and peg.4840 and peg.5598 and peg.3954 and peg.5497 and peg.3958 and peg.403 and peg.404 and peg.398 and peg.4739 and peg.4740 and peg.4741 and peg.4622 and peg.4624) or (peg.603 and peg.604 and peg.605 and peg.381 and peg.409 and peg.410 and peg.393 and peg.413 and peg.414 and peg.415 and peg.416 and peg.417 and peg.418 and peg.419 and peg.420 and peg.421 and peg.422 and peg.423 and peg.424 and peg.425 and peg.426 and peg.427 and peg.428 and peg.429 and peg.430 and peg.431 and peg.4754 and peg.4755 and peg.5465 and peg.2502 and peg.3426 and peg.4919 and peg.3942 and peg.4491 and peg.5224 and peg.367 and peg.3980 and peg.5617 and peg.438 and peg.439 and peg.440 and peg.442 and peg.3972 and peg.4036 and peg.319 and peg.432 and peg.433 and peg.676 and peg.5601 and peg.5603 and peg.4008 and peg.341 and peg.2313 and peg.4569 and peg.391 and peg.4637 and peg.446 and peg.447 and peg.402 and peg.3923 and peg.4504 and peg.4840 and peg.5598 and peg.3954 and peg.5497 and peg.3958 and peg.403 and peg.404 and peg.398 and peg.4739 and peg.4740 and peg.4741 and peg.4622 and peg.4624) or (peg.603 and peg.604 and peg.605 and peg.381 and peg.409 and peg.410 and peg.393 and peg.413 and peg.414 and peg.415 and peg.416 and peg.417 and peg.418 and peg.419 and peg.420 and peg.421 and peg.422 and peg.423 and peg.424 and peg.425 and peg.426 and peg.427 and peg.428 and peg.429 and peg.430 and peg.431 and peg.4754 and peg.4755 and peg.5465 and peg.4757 and peg.3426 and peg.4919 and peg.3942 and peg.4491 and peg.5224 and peg.367 and peg.3980 and peg.5617 and peg.438 and peg.439 and peg.440 and peg.442 and peg.3972 and peg.4036 and peg.319 and peg.432 and peg.433 and peg.676 and peg.5601 and peg.5603 and peg.4008 and peg.341 and peg.2313 and peg.4569 and peg.391 and peg.4637 and peg.446 and peg.447 and peg.402 and peg.3923 and peg.4504 and peg.4840 and peg.5598 and peg.3954 and peg.5497 and peg.3958 and peg.403 and peg.404 and peg.398 and peg.4739 and peg.4740 and peg.4741 and peg.4622 and peg.4624) or (peg.603 and peg.604 and peg.605 and peg.381 and peg.409 and peg.410 and peg.393 and peg.413 and peg.414 and peg.415 and peg.416 and peg.417 and peg.418 and peg.419 and peg.420 and peg.421 and peg.422 and peg.423 and peg.424 and peg.425 and peg.426 and peg.427 and peg.428 and peg.429 and peg.430 and peg.431 and peg.4754 and peg.4755 and peg.5465 and peg.2502 and peg.1401 and peg.4919 and peg.3942 and peg.4491 and peg.4843 and peg.367 and peg.3980 and peg.5617 and peg.438 and peg.439 and peg.440 and peg.442 and peg.3972 and peg.4036 and peg.319 and peg.432 and peg.433 and peg.3934 and peg.5601 and peg.5603 and peg.4008 and peg.341 and peg.2313 and peg.4569 and peg.391 and peg.4637 and peg.446 and peg.447 and peg.402 and peg.3923 and peg.4504 and peg.4840 and peg.5598 and peg.3954 and peg.5497 and peg.3958 and peg.403 and peg.404 and peg.398 and peg.4739 and peg.4740 and peg.4741 and peg.4622 and peg.4624) or (peg.603 and peg.604 and peg.605 and peg.381 and peg.409 and peg.410 and peg.393 and peg.413 and peg.414 and peg.415 and peg.416 and peg.417 and peg.418 and peg.419 and peg.420 and peg.421 and peg.422 and peg.423 and peg.424 and peg.425 and peg.426 and peg.427 and peg.428 and peg.429 and peg.430 and peg.431 and peg.4754 and peg.4755 and peg.5465 and peg.4757 and peg.1401 and peg.4919 and peg.3942 and peg.4491 and peg.4843 and peg.367 and peg.3980 and peg.5617 and peg.438 and peg.439 and peg.440 and peg.442 and peg.3972 and peg.4036 and peg.319 and peg.432 and peg.433 and peg.3934 and peg.5601 and peg.5603 and peg.4008 and peg.341 and peg.2313 and peg.4569 and peg.391 and peg.4637 and peg.446 and peg.447 and peg.402 and peg.3923 and peg.4504 and peg.4840 and peg.5598 and peg.3954 and peg.5497 and peg.3958 and peg.403 and peg.404 and peg.398 and peg.4739 and peg.4740 and peg.4741 and peg.4622 and peg.4624) or (peg.603 and peg.604 and peg.605 and peg.381 and peg.409 and peg.410 and peg.393 and peg.413 and peg.414 and peg.415 and peg.416 and peg.417 and peg.418 and peg.419 and peg.420 and peg.421 and peg.422 and peg.423 and peg.424 and peg.425 and peg.426 and peg.427 and peg.428 and peg.429 and peg.430 and peg.431 and peg.4754 and peg.4755 and peg.5465 and peg.2502 and peg.3426 and peg.4919 and peg.3942 and peg.4491 and peg.4843 and peg.367 and peg.3980 and peg.5617 and peg.438 and peg.439 and peg.440 and peg.442 and peg.3972 and peg.4036 and peg.319 and peg.432 and peg.433 and peg.3934 and peg.5601 and peg.5603 and peg.4008 and peg.341 and peg.2313 and peg.4569 and peg.391 and peg.4637 and peg.446 and peg.447 and peg.402 and peg.3923 and peg.4504 and peg.4840 and peg.5598 and peg.3954 and peg.5497 and peg.3958 and peg.403 and peg.404 and peg.398 and peg.4739 and peg.4740 and peg.4741 and peg.4622 and peg.4624) or (peg.603 and peg.604 and peg.605 and peg.381 and peg.409 and peg.410 and peg.393 and peg.413 and peg.414 and peg.415 and peg.416 and peg.417 and peg.418 and peg.419 and peg.420 and peg.421 and peg.422 and peg.423 and peg.424 and peg.425 and peg.426 and peg.427 and peg.428 and peg.429 and peg.430 and peg.431 and peg.4754 and peg.4755 and peg.5465 and peg.4757 and peg.3426 and peg.4919 and peg.3942 and peg.4491 and peg.4843 and peg.367 and peg.3980 and peg.5617 and peg.438 and peg.439 and peg.440 and peg.442 and peg.3972 and peg.4036 and peg.319 and peg.432 and peg.433 and peg.3934 and peg.5601 and peg.5603 and peg.4008 and peg.341 and peg.2313 and peg.4569 and peg.391 and peg.4637 and peg.446 and peg.447 and peg.402 and peg.3923 and peg.4504 and peg.4840 and peg.5598 and peg.3954 and peg.5497 and peg.3958 and peg.403 and peg.404 and peg.398 and peg.4739 and peg.4740 and peg.4741 and peg.4622 and peg.4624) or (peg.603 and peg.604 and peg.605 and peg.381 and peg.409 and peg.410 and peg.393 and peg.413 and peg.414 and peg.415 and peg.416 and peg.417 and peg.418 and peg.419 and peg.420 and peg.421 and peg.422 and peg.423 and peg.424 and peg.425 and peg.426 and peg.427 and peg.428 and peg.429 and peg.430 and peg.431 and peg.4754 and peg.4755 and peg.5465 and peg.2502 and peg.1401 and peg.4919 and peg.3942 and peg.4491 and peg.5224 and peg.367 and peg.3980 and peg.5617 and peg.438 and peg.439 and peg.440 and peg.442 and peg.3972 and peg.4036 and peg.319 and peg.432 and peg.433 and peg.3934 and peg.5601 and peg.5603 and peg.4008 and peg.341 and peg.2313 and peg.4569 and peg.391 and peg.4637 and peg.446 and peg.447 and peg.402 and peg.3923 and peg.4504 and peg.4840 and peg.5598 and peg.3954 and peg.5497 and peg.3958 and peg.403 and peg.404 and peg.398 and peg.4739 and peg.4740 and peg.4741 and peg.4622 and peg.4624) or (peg.603 and peg.604 and peg.605 and peg.381 and peg.409 and peg.410 and peg.393 and peg.413 and peg.414 and peg.415 and peg.416 and peg.417 and peg.418 and peg.419 and peg.420 and peg.421 and peg.422 and peg.423 and peg.424 and peg.425 and peg.426 and peg.427 and peg.428 and peg.429 and peg.430 and peg.431 and peg.4754 and peg.4755 and peg.5465 and peg.4757 and peg.1401 and peg.4919 and peg.3942 and peg.4491 and peg.5224 and peg.367 and peg.3980 and peg.5617 and peg.438 and peg.439 and peg.440 and peg.442 and peg.3972 and peg.4036 and peg.319 and peg.432 and peg.433 and peg.3934 and peg.5601 and peg.5603 and peg.4008 and peg.341 and peg.2313 and peg.4569 and peg.391 and peg.4637 and peg.446 and peg.447 and peg.402 and peg.3923 and peg.4504 and peg.4840 and peg.5598 and peg.3954 and peg.5497 and peg.3958 and peg.403 and peg.404 and peg.398 and peg.4739 and peg.4740 and peg.4741 and peg.4622 and peg.4624) or (peg.603 and peg.604 and peg.605 and peg.381 and peg.409 and peg.410 and peg.393 and peg.413 and peg.414 and peg.415 and peg.416 and peg.417 and peg.418 and peg.419 and peg.420 and peg.421 and peg.422 and peg.423 and peg.424 and peg.425 and peg.426 and peg.427 and peg.428 and peg.429 and peg.430 and peg.431 and peg.4754 and peg.4755 and peg.5465 and peg.2502 and peg.3426 and peg.4919 and peg.3942 and peg.4491 and peg.5224 and peg.367 and peg.3980 and peg.5617 and peg.438 and peg.439 and peg.440 and peg.442 and peg.3972 and peg.4036 and peg.319 and peg.432 and peg.433 and peg.3934 and peg.5601 and peg.5603 and peg.4008 and peg.341 and peg.2313 and peg.4569 and peg.391 and peg.4637 and peg.446 and peg.447 and peg.402 and peg.3923 and peg.4504 and peg.4840 and peg.5598 and peg.3954 and peg.5497 and peg.3958 and peg.403 and peg.404 and peg.398 and peg.4739 and peg.4740 and peg.4741 and peg.4622 and peg.4624) or (peg.603 and peg.604 and peg.605 and peg.381 and peg.409 and peg.410 and peg.393 and peg.413 and peg.414 and peg.415 and peg.416 and peg.417 and peg.418 and peg.419 and peg.420 and peg.421 and peg.422 and peg.423 and peg.424 and peg.425 and peg.426 and peg.427 and peg.428 and peg.429 and peg.430 and peg.431 and peg.4754 and peg.4755 and peg.5465 and peg.4757 and peg.3426 and peg.4919 and peg.3942 and peg.4491 and peg.5224 and peg.367 and peg.3980 and peg.5617 and peg.438 and peg.439 and peg.440 and peg.442 and peg.3972 and peg.4036 and peg.319 and peg.432 and peg.433 and peg.3934 and peg.5601 and peg.5603 and peg.4008 and peg.341 and peg.2313 and peg.4569 and peg.391 and peg.4637 and peg.446 and peg.447 and peg.402 and peg.3923 and peg.4504 and peg.4840 and peg.5598 and peg.3954 and peg.5497 and peg.3958 and peg.403 and peg.404 and peg.398 and peg.4739 and peg.4740 and peg.4741 and peg.4622 and peg.4624) or (peg.603 and peg.604 and peg.605 and peg.381 and peg.409 and peg.410 and peg.393 and peg.413 and peg.414 and peg.415 and peg.416 and peg.417 and peg.418 and peg.419 and peg.420 and peg.421 and peg.422 and peg.423 and peg.424 and peg.425 and peg.426 and peg.427 and peg.428 and peg.429 and peg.430 and peg.431 and peg.4754 and peg.4755 and peg.5465 and peg.2502 and peg.1401 and peg.4919 and peg.3942 and peg.4491 and peg.4843 and peg.367 and peg.3980 and peg.5617 and peg.438 and peg.439 and peg.440 and peg.442 and peg.3972 and peg.4036 and peg.319 and peg.432 and peg.433 and peg.676 and peg.5601 and peg.5603 and peg.2309 and peg.341 and peg.4583 and peg.4584 and peg.4569 and peg.391 and peg.4637 and peg.446 and peg.447 and peg.402 and peg.3923 and peg.4504 and peg.4840 and peg.5598 and peg.3954 and peg.5497 and peg.3958 and peg.403 and peg.404 and peg.398 and peg.4739 and peg.4740 and peg.4741 and peg.4622 and peg.4624) or (peg.603 and peg.604 and peg.605 and peg.381 and peg.409 and peg.410 and peg.393 and peg.413 and peg.414 and peg.415 and peg.416 and peg.417 and peg.418 and peg.419 and peg.420